Degradation of aromatic compounds - Ptychodera flava
KEGG pathway pfll01220
Organism: Ptychodera flava (Eukaryotes > Animals > other Deuterostomes > Hemichordates)
Derived from the reference map by orthology, which does not show that the pathway is active here.
Class: Pathway map

[Reactions]
- epsilon-Caprolactone => 6-Hydroxyhexanoic acid. epsilon-Caprolactone + H2O <=> 6-Hydroxyhexanoic acid (R03751, EC 3.1.1.17). Catalysed by gluconolactonase: 139114515, 139133972, 139134155, 139138245, 139138805, 139138854.
- 6-Hydroxyhexanoic acid => Adipate semialdehyde. 6-Hydroxyhexanoic acid + NADP+ <=> Adipate semialdehyde + NADPH + H+ (R05231, EC 1.1.1.2). Catalysed by alcohol dehydrogenase (NADP+): 139138328, 139138333, 139138724, 139138735.
- 1-Hydroxymethylnaphthalene => 1-Naphthaldehyde. 1-Hydroxymethylnaphthalene + NAD+ <=> 1-Naphthaldehyde + NADH + H+ (R06917, EC 1.1.1.1). Catalysed by S-(hydroxymethyl)glutathione dehydrogenase / alcohol dehydrogenase: 139122600; alcohol dehydrogenase, propanol-preferring: 139140103, 139140115.
- (2-Naphthyl)methanol => 2-Naphthaldehyde. (2-Naphthyl)methanol + NAD+ <=> 2-Naphthaldehyde + NADH + H+ (R06927, EC 1.1.1.1). Catalysed by S-(hydroxymethyl)glutathione dehydrogenase / alcohol dehydrogenase: 139122600; alcohol dehydrogenase, propanol-preferring: 139140103, 139140115.
